AGORA2 Enterococcus faecalis str C 19315 led 1b pp SCV: Propanoate metabolism
Organism: Enterococcus faecalis str C 19315 led 1b pp SCV
4 reactions and 4 genes.

- Acetoacetate + ATP + CoA → Acetoacetyl-CoA + AMP + Diphosphate in the cytosol. Acetoacetyl Coenzyme A:Acetate Coa-Transferase (EC 6.2.1.16), encoded by Q9E_RS17195 and unknown gene.
- 2-Oxobutanoate + CoA → Formate + Propanoyl-CoA in the cytosol. 2-Oxobutanoate formate lyase (EC 2.3.1.54), encoded by Q9E_RS06675.
- phosphate + Propanoyl-CoA → CoA + Propanoyl phosphate in the cytosol. Phosphate acetyltransferase (EC 2.3.1.8), encoded by Q9E_RS14055.
- ADP + Propanoyl phosphate ⇌ ATP + Propionate in the cytosol. Propionate kinase (EC 2.7.2.1), encoded by Q9E_RS09065.